One subsystem of AGORA2 Staphylococcus aureus M0001, a genome-scale metabolic model of Staphylococcus aureus M0001, version 2.01: 18 reactions and 3 genes.

1. Hydrolysis of L-alanyl-L-aspartate, EC 3.4.11.23
   L-alanyl-L-aspartate + H2O <-> L-alanine + L-aspartate  (cytosol)
   Genes: SWC_RS11200 or SWC_RS06410 or SWC_RS09335

2. Hydrolysis of L-alanyl-L-glutamine, EC 3.4.11.23
   L-alanyl-L-glutamine + H2O <-> L-alanine + L-glutamine  (cytosol)
   Genes: SWC_RS11200 or SWC_RS06410 or SWC_RS09335

3. Hydrolysis of L-alanyl-L-glutamate, EC 3.4.11.23
   L-alanyl-L-glutamate + H2O <-> L-alanine + L-glutamate  (cytosol)
   Genes: SWC_RS11200 or SWC_RS06410 or SWC_RS09335

4. Hydrolysis of L-alanylglycine, EC 3.4.11.23
   L-alanylglycine + H2O <-> L-alanine + Glycine  (cytosol)
   Genes: SWC_RS11200 or SWC_RS06410 or SWC_RS09335

5. Hydrolysis of L-alanyl-L-histidine, EC 3.4.11.23
   L-alanyl-L-histidine + H2O <-> L-alanine + L-histidine  (cytosol)
   Genes: SWC_RS11200 or SWC_RS06410 or SWC_RS09335

6. Hydrolysis of L-alanyl-L-leucine, EC 3.4.11.23
   L-alanyl-L-leucine + H2O <-> L-alanine + L-leucine  (cytosol)
   Genes: SWC_RS11200 or SWC_RS06410 or SWC_RS09335

7. Hydrolysis of L-alanyl-L-threonine, EC 3.4.11.23
   L-alanyl-L-threonine + H2O <-> L-alanine + L-threonine  (cytosol)
   Genes: SWC_RS11200 or SWC_RS06410 or SWC_RS09335

8. Hydrolysis of L-methionyl-L-alanine, EC 3.4.11.23
   H2O + L-methionyl-L-alanine <-> L-alanine + L-methionine  (cytosol)
   Genes: SWC_RS11200 or SWC_RS06410 or SWC_RS09335

9. Hydrolysis of Glycyl-L-methionine, EC 3.4.11.23
   Glycyl-L-methionine + H2O <-> Glycine + L-methionine  (cytosol)
   Genes: SWC_RS11200 or SWC_RS06410 or SWC_RS09335

10. Hydrolysis of Glycyl-L-asparagine, EC 3.4.11.23
   Glycyl-L-asparagine + H2O <-> L-asparagine + Glycine  (cytosol)
   Genes: SWC_RS11200 or SWC_RS06410 or SWC_RS09335

11. Hydrolysis of Glycyl-L-aspartate, EC 3.4.11.23
   Glycyl-L-aspartate + H2O <-> L-aspartate + Glycine  (cytosol)
   Genes: SWC_RS11200 or SWC_RS06410 or SWC_RS09335

12. Hydrolysis of Glycyl-L-glutamine, EC 3.4.11.23
   Glycyl-L-glutamine + H2O <-> L-glutamine + Glycine  (cytosol)
   Genes: SWC_RS11200 or SWC_RS06410 or SWC_RS09335

13. Hydrolysis of Glycyl-L-glutamate, EC 3.4.11.23
   Glycyl-L-glutamate + H2O <-> L-glutamate + Glycine  (cytosol)
   Genes: SWC_RS11200 or SWC_RS06410 or SWC_RS09335

14. Hydrolysis of Glycylleucine, EC 3.4.11.2
   Glycylleucine + H2O <-> Glycine + L-leucine  (cytosol)
   Genes: SWC_RS11200 or SWC_RS06410 or SWC_RS09335

15. Hydrolysis of Glycylphenylalanine, EC 3.4.11.2
   Glycylphenylalanine + H2O <-> Glycine + L-phenylalanine  (cytosol)
   Genes: SWC_RS11200 or SWC_RS06410 or SWC_RS09335

16. Hydrolysis of Prolylglycine, EC 3.4.13.18
   Glycylproline + H2O <-> Glycine + L-proline  (cytosol)
   Genes: SWC_RS11200 or SWC_RS06410 or SWC_RS09335

17. Hydrolysis of Glycyl-L-tyrosine, EC 3.4.11.23
   Glycyl-L-tyrosine + H2O <-> Glycine + L-tyrosine  (cytosol)
   Genes: SWC_RS11200 or SWC_RS06410 or SWC_RS09335

18. Gly-Cys aminopeptidase
   Gly-Cys + H2O -> L-cysteine + Glycine  (cytosol)
   Genes: SWC_RS11200 or SWC_RS06410 or SWC_RS09335

Genes: SWC_RS11200, SWC_RS06410, SWC_RS09335

Subsystem: Peptide metabolism